irreversible_cochliobolus_maize_leaf_community (niazchebuet/mazie_CH): Purine metabolism (part 10 of 18)
Organism: an organism or community that the file does not name
378 reactions and 425 genes.
The model file names no subsystems; reactions are grouped by the subsystem or pathway that their identifiers have in BiGG, VMH, KEGG or MetaCyc, so a group may be only a fragment of its pathway.

reaction | equation | compartment | EC | gene rule | PMID
R00086[u]: ATP phosphohydrolase | 14 H+ [thylakoid lumen] + 3 Orthophosphate [q] + 3 ADP [q] → 3 H2O [q] + 14 H+ [q] + 3 ATP [q] | several | - | GRMZM2G027860 or GRMZM2G135236 or GRMZM2G027860 or GRMZM2G177107 or GRMZM2G027860 or GRMZM2G037335 or GRMZM2G027860 or GRMZM2G006894 or GRMZM2G027860 or GRMZM2G019404 or GRMZM2G027860 or GRMZM2G035520 or GRMZM2G027860 or GRMZM2G104325 or GRMZM2G027860 or GRMZM2G329636 or GRMZM2G027860 or GRMZM2G017305 or GRMZM2G027860 or AC220999.3_FG006 or GRMZM2G135236 or GRMZM2G177107 or GRMZM2G135236 or GRMZM2G037335 or GRMZM2G135236 or GRMZM2G006894 or GRMZM2G135236 or GRMZM2G019404 or GRMZM2G135236 or GRMZM2G035520 or GRMZM2G135236 or GRMZM2G104325 or GRMZM2G135236 or GRMZM2G329636 or GRMZM2G135236 or GRMZM2G017305 or GRMZM2G135236 or AC220999.3_FG006 or GRMZM2G177107 or GRMZM2G037335 or GRMZM2G177107 or GRMZM2G006894 or GRMZM2G177107 or GRMZM2G019404 or GRMZM2G177107 or GRMZM2G035520 or GRMZM2G177107 or GRMZM2G104325 or GRMZM2G177107 or GRMZM2G329636 or GRMZM2G177107 or GRMZM2G017305 or GRMZM2G177107 or AC220999.3_FG006 or GRMZM2G037335 or GRMZM2G006894 or GRMZM2G037335 or GRMZM2G019404 or GRMZM2G037335 or GRMZM2G035520 or GRMZM2G037335 or GRMZM2G104325 or GRMZM2G037335 or GRMZM2G329636 or GRMZM2G037335 or GRMZM2G017305 or GRMZM2G037335 or AC220999.3_FG006 or GRMZM2G006894 or GRMZM2G019404 or GRMZM2G006894 or GRMZM2G035520 or GRMZM2G006894 or GRMZM2G104325 or GRMZM2G006894 or GRMZM2G329636 or GRMZM2G006894 or GRMZM2G017305 or GRMZM2G006894 or AC220999.3_FG006 or GRMZM2G019404 or GRMZM2G035520 or GRMZM2G019404 or GRMZM2G104325 or GRMZM2G019404 or GRMZM2G329636 or GRMZM2G019404 or GRMZM2G017305 or GRMZM2G019404 or AC220999.3_FG006 or GRMZM2G035520 or GRMZM2G104325 or GRMZM2G035520 or GRMZM2G329636 or GRMZM2G035520 or GRMZM2G017305 or GRMZM2G035520 or AC220999.3_FG006 or GRMZM2G104325 or GRMZM2G329636 or GRMZM2G104325 or GRMZM2G017305 or GRMZM2G104325 or AC220999.3_FG006 or GRMZM2G329636 or GRMZM2G017305 or GRMZM2G329636 or AC220999.3_FG006 or GRMZM2G017305 or AC220999.3_FG006 or GRMZM2G145599 or GRMZM2G116858 or GRMZM2G073401 or GRMZM2G035063 or GRMZM2G073401 or GRMZM2G410812 or GRMZM2G035063 or GRMZM2G410812 or GRMZM2G027995 or (GRMZM2G038126 and GRMZM2G090904) or GRMZM5G836471 or GRMZM2G008622 or GRMZM2G006894 or GRMZM2G085236 or GRMZM2G148492 or GRMZM2G413774 or GRMZM2G149994 or GRMZM2G111462 or GRMZM2G125424 or GRMZM2G123922 or GRMZM2G455476 or GRMZM2G319138 or GRMZM5G845163 or GRMZM2G333183 or GRMZM2G165757 or GRMZM2G357034 or cip1 or GRMZM5G825266 or GRMZM2G081541 or GRMZM2G014282 or GRMZM2G012465 or GRMZM2G063060 or GRMZM2G361256 or GRMZM5G891159 or GRMZM2G131785 or GRMZM2G006178 or GRMZM2G162968 or GRMZM2G320206 or GRMZM2G131309 or GRMZM2G074037 or GRMZM2G076526 or GRMZM2G366146 or GRMZM2G036826 or GRMZM2G166889 or GRMZM2G113203 or GRMZM2G475360 or mrpa3 or GRMZM2G081573 or GRMZM5G874756 or GRMZM2G111511 or GRMZM2G143756 or GRMZM2G014089 or GRMZM2G004040 or GRMZM2G361066 or GRMZM2G400533 or GRMZM5G892675 or GRMZM2G096764 or GRMZM2G060045 or GRMZM2G474658 or GRMZM2G163658 or GRMZM2G157564 or GRMZM2G060824 or GRMZM2G451483 or GRMZM2G155746 or GRMZM2G082385 or GRMZM5G843537 or GRMZM2G153961 or GRMZM2G327032 or GRMZM2G142870 or GRMZM2G058491 or IDP88 or GRMZM2G119345 or GRMZM2G085111 or GRMZM2G113056 or GRMZM2G415529 or lon1 or GRMZM2G040079 or GRMZM2G096952 or GRMZM5G832772 or GRMZM2G355523 or GRMZM2G479906 or GRMZM2G334162 or GRMZM2G319125 or GRMZM5G868168 or GRMZM2G077361 or GRMZM5G817964 or mha1 or GRMZM2G018074 or hsp101 or GRMZM2G405052 or GRMZM2G036940 or AC188710.4_FGP006 or GRMZM2G032505 or GRMZM2G534116 or GRMZM2G029506 or GRMZM2G310144 or AC209050.3_FGP001 or GRMZM2G075584 or GRMZM2G126361 or GRMZM2G134749 or GRMZM2G453388 or GRMZM2G099619 or GRMZM2G013890 or GRMZM2G064603 or GRMZM2G027282 or GRMZM2G135291 or GRMZM2G072865 or GRMZM5G843192 or GRMZM2G172230 or GRMZM2G049021 or GRMZM2G060561 or GRMZM2G158136 or GRMZM2G432480 or GRMZM2G042758 or AC233949.1_FGP004 or GRMZM2G177314 or GRMZM2G072071 or GRMZM2G146034 or GRMZM2G003411 or GRMZM2G343139 or GRMZM2G046024 or GRMZM2G451792 or GRMZM2G075336 or GRMZM2G004748 or GRMZM2G163193 or GRMZM2G103186 or GRMZM2G091478 or GRMZM2G341058 or GRMZM2G031954 or GRMZM2G441722 or GRMZM2G139894 or GRMZM2G315264 or GRMZM2G421495 or GRMZM2G126453 or GRMZM2G308860 or GRMZM2G086730 or GRMZM2G066101 or GRMZM2G094490 or GRMZM2G143139 or GRMZM5G874955 or GRMZM2G463032 or GRMZM2G156069 or GRMZM2G349243 or AC233882.1_FGP003 or GRMZM5G833207 or GRMZM2G035276 or GRMZM2G025860 or GRMZM2G000614 or GRMZM2G049877 or GRMZM2G006452 or GRMZM2G432390 or GRMZM2G375807 or GRMZM2G074241 or GRMZM2G049351 or GRMZM5G874082 or GRMZM2G009464 or GRMZM2G035520 or GRMZM2G119894 or GRMZM2G118243 or GRMZM2G159307 or GRMZM2G018607 or GRMZM2G144821 or GRMZM2G052403 or GRMZM2G105570 or GRMZM2G116634 or GRMZM2G387383 or GRMZM2G157621 or GRMZM2G109527 or GRMZM2G167658 or GRMZM2G365957 or GRMZM2G001084 or GRMZM2G149567 or GRMZM2G388539 or GRMZM2G479018 or GRMZM2G177812 or GRMZM2G032218 or GRMZM2G084181 or GRMZM2G407032 or GRMZM2G329222 or GRMZM2G461593 or GRMZM5G851215 or GRMZM2G072850 or mha2 or GRMZM2G391815 or GRMZM2G135199 or GRMZM2G036765 or GRMZM2G430675 or GRMZM5G870629 or GRMZM2G142249 or GRMZM2G315375 or GRMZM2G416069 or GRMZM2G477872 or AC234203.1_FGP004 or GRMZM2G099542 or GRMZM2G143625 or GRMZM2G130121 or GRMZM2G042074 or GRMZM2G109121 or GRMZM2G320325 or GRMZM2G032936 or GRMZM2G054332 or GRMZM2G401769 or GRMZM5G813886 or GRMZM2G703490 or lpa1 or GRMZM2G008122 or GRMZM2G455557 or GRMZM2G148374 or GRMZM2G172183 or GRMZM2G068259 or GRMZM5G862663 or GRMZM2G157018 or GRMZM5G862663 or GRMZM5G825759 or GRMZM5G862663 or GRMZM2G000223 or GRMZM5G862663 or AC199911.5_FGP001 or GRMZM5G862663 or GRMZM2G398062 or GRMZM5G862663 or GRMZM2G059117 or GRMZM5G862663 or GRMZM2G078468 or GRMZM5G862663 or GRMZM2G326945 or GRMZM5G862663 or GRMZM2G008232 or GRMZM5G862663 or GRMZM2G158131 or GRMZM5G862663 or GRMZM2G158766 or GRMZM5G862663 or GRMZM2G063271 or GRMZM5G862663 or GRMZM2G319074 or GRMZM5G862663 or atpI or GRMZM5G862663 or atpB or GRMZM5G862663 or atp4 or GRMZM5G862663 or GRMZM2G036685 or GRMZM5G862663 or GRMZM2G079777 or GRMZM5G862663 or GRMZM2G305757 or GRMZM5G862663 or GRMZM2G359735 or GRMZM5G862663 or vpp1 or GRMZM5G862663 or GRMZM2G066111 or GRMZM5G862663 or atpH or GRMZM5G862663 or GRMZM2G109418 or GRMZM5G862663 or GRMZM2G470035 or GRMZM5G862663 or GRMZM2G094497 or GRMZM5G862663 or sal1 or GRMZM5G862663 or GRMZM2G080423 or GRMZM5G862663 or GRMZM2G321725 or GRMZM5G862663 or GRMZM2G048375 or GRMZM5G862663 or GRMZM2G391833 or GRMZM5G862663 or GRMZM2G021331 or GRMZM5G862663 or GRMZM2G150367 or GRMZM5G862663 or GRMZM2G372709 or GRMZM5G862663 or AC194341.4_FGP002 or GRMZM5G862663 or GRMZM2G157758 or GRMZM5G862663 or GRMZM5G867882 or GRMZM5G862663 or GRMZM2G030167 or GRMZM5G862663 or GRMZM2G070807 or GRMZM5G862663 or GRMZM5G898887 or GRMZM5G862663 or GRMZM2G354621 or GRMZM5G862663 or GRMZM2G354615 or GRMZM5G862663 or GRMZM2G138220 or GRMZM5G862663 or GRMZM2G048907 or GRMZM5G862663 or GRMZM2G019999 or GRMZM5G862663 or GRMZM5G893252 or GRMZM5G862663 or atp6 or GRMZM5G862663 or GRMZM2G332102 or GRMZM5G862663 or GRMZM2G701024 or GRMZM5G862663 or GRMZM2G181151 or GRMZM5G862663 or GRMZM2G701207 or GRMZM5G862663 or GRMZM2G062854 or GRMZM5G862663 or GRMZM2G401040 or GRMZM5G862663 or GRMZM2G128877 or GRMZM5G862663 or GRMZM2G391831 or GRMZM5G862663 or GRMZM2G364172 or GRMZM5G862663 or GRMZM2G118558 or GRMZM5G862663 or GRMZM2G156068 or GRMZM5G862663 or GRMZM2G042380 or GRMZM5G862663 or GRMZM2G025171 or GRMZM5G862663 or GRMZM2G114052 or GRMZM5G862663 or GRMZM2G421857 or GRMZM5G862663 or GRMZM2G470307 or GRMZM5G862663 or GRMZM2G078839 or GRMZM5G862663 or GRMZM2G028774 or GRMZM5G862663 or GRMZM2G016068 or GRMZM5G862663 or GRMZM2G069229 or GRMZM5G862663 or GRMZM2G041275 or GRMZM5G862663 or GRMZM2G070360 or GRMZM5G862663 or GRMZM2G052088 or GRMZM5G862663 or GRMZM2G042078 or GRMZM5G862663 or GRMZM2G143234 or GRMZM5G862663 or GRMZM2G143128 or GRMZM5G862663 or GRMZM2G011980 or GRMZM5G862663 or GRMZM2G449987 or GRMZM5G862663 or GRMZM2G021635 or GRMZM5G862663 or GRMZM2G154344 or GRMZM5G862663 or GRMZM2G100872 or GRMZM5G862663 or GRMZM2G015844 or GRMZM5G862663 or GRMZM2G171628 or GRMZM5G862663 or GRMZM2G336839 or GRMZM5G862663 or GRMZM2G429727 or GRMZM5G862663 or GRMZM2G163233 or GRMZM5G862663 or GRMZM2G146292 or GRMZM5G862663 or GRMZM2G331417 or GRMZM5G862663 or GRMZM2G367206 or GRMZM5G862663 or GRMZM2G319022 or GRMZM5G862663 or GRMZM2G069458 or GRMZM5G862663 or GRMZM2G009638 or GRMZM5G862663 or GRMZM2G086869 or GRMZM5G862663 or GRMZM2G045550 or GRMZM5G862663 or GRMZM2G041456 or GRMZM5G862663 or GRMZM2G475897 or GRMZM5G862663 or ndhK or GRMZM5G862663 or GRMZM2G448389 or GRMZM5G862663 or GRMZM2G093855 or GRMZM5G862663 or GRMZM2G131575 or GRMZM2G157018 or GRMZM5G825759 or GRMZM2G157018 or GRMZM2G000223 or GRMZM2G157018 or AC199911.5_FGP001 or GRMZM2G157018 or GRMZM2G398062 or GRMZM2G157018 or GRMZM2G059117 or GRMZM2G157018 or GRMZM2G078468 or GRMZM2G157018 or GRMZM2G326945 or GRMZM2G157018 or GRMZM2G008232 or GRMZM2G157018 or GRMZM2G158131 or GRMZM2G157018 or GRMZM2G158766 or GRMZM2G157018 or GRMZM2G063271 or GRMZM2G157018 or GRMZM2G319074 or GRMZM2G157018 or atpI or GRMZM2G157018 or atpB or GRMZM2G157018 or atp4 or GRMZM2G157018 or GRMZM2G036685 or GRMZM2G157018 or GRMZM2G079777 or GRMZM2G157018 or GRMZM2G305757 or GRMZM2G157018 or GRMZM2G359735 or GRMZM2G157018 or vpp1 or GRMZM2G157018 or GRMZM2G066111 or GRMZM2G157018 or atpH or GRMZM2G157018 or GRMZM2G109418 or GRMZM2G157018 or GRMZM2G470035 or GRMZM2G157018 or GRMZM2G094497 or GRMZM2G157018 or sal1 or GRMZM2G157018 or GRMZM2G080423 or GRMZM2G157018 or GRMZM2G321725 or GRMZM2G157018 or GRMZM2G048375 or GRMZM2G157018 or GRMZM2G391833 or GRMZM2G157018 or GRMZM2G021331 or GRMZM2G157018 or GRMZM2G150367 or GRMZM2G157018 or GRMZM2G372709 or GRMZM2G157018 or AC194341.4_FGP002 or GRMZM2G157018 or GRMZM2G157758 or GRMZM2G157018 or GRMZM5G867882 or GRMZM2G157018 or GRMZM2G030167 or GRMZM2G157018 or GRMZM2G070807 or GRMZM2G157018 or GRMZM5G898887 or GRMZM2G157018 or GRMZM2G354621 or GRMZM2G157018 or GRMZM2G354615 or GRMZM2G157018 or GRMZM2G138220 or GRMZM2G157018 or GRMZM2G048907 or GRMZM2G157018 or GRMZM2G019999 or GRMZM2G157018 or GRMZM5G893252 or GRMZM2G157018 or atp6 or GRMZM2G157018 or GRMZM2G332102 or GRMZM2G157018 or GRMZM2G701024 or GRMZM2G157018 or GRMZM2G181151 or GRMZM2G157018 or GRMZM2G701207 or GRMZM2G157018 or GRMZM2G062854 or GRMZM2G157018 or GRMZM2G401040 or GRMZM2G157018 or GRMZM2G128877 or GRMZM2G157018 or GRMZM2G391831 or GRMZM2G157018 or GRMZM2G364172 or GRMZM2G157018 or GRMZM2G118558 or GRMZM2G157018 or GRMZM2G156068 or GRMZM2G157018 or GRMZM2G042380 or GRMZM2G157018 or GRMZM2G025171 or GRMZM2G157018 or GRMZM2G114052 or GRMZM2G157018 or GRMZM2G421857 or GRMZM2G157018 or GRMZM2G470307 or GRMZM2G157018 or GRMZM2G078839 or GRMZM2G157018 or GRMZM2G028774 or GRMZM2G157018 or GRMZM2G016068 or GRMZM2G157018 or GRMZM2G069229 or GRMZM2G157018 or GRMZM2G041275 or GRMZM2G157018 or GRMZM2G070360 or GRMZM2G157018 or GRMZM2G052088 or GRMZM2G157018 or GRMZM2G042078 or GRMZM2G157018 or GRMZM2G143234 or GRMZM2G157018 or GRMZM2G143128 or GRMZM2G157018 or GRMZM2G011980 or GRMZM2G157018 or GRMZM2G449987 or GRMZM2G157018 or GRMZM2G021635 or GRMZM2G157018 or GRMZM2G154344 or GRMZM2G157018 or GRMZM2G100872 or GRMZM2G157018 or GRMZM2G015844 or GRMZM2G157018 or GRMZM2G171628 or GRMZM2G157018 or GRMZM2G336839 or GRMZM2G157018 or GRMZM2G429727 or GRMZM2G157018 or GRMZM2G163233 or GRMZM2G157018 or GRMZM2G146292 or GRMZM2G157018 or GRMZM2G331417 or GRMZM2G157018 or GRMZM2G367206 or GRMZM2G157018 or GRMZM2G319022 or GRMZM2G157018 or GRMZM2G069458 or GRMZM2G157018 or GRMZM2G009638 or GRMZM2G157018 or GRMZM2G086869 or GRMZM2G157018 or GRMZM2G045550 or GRMZM2G157018 or GRMZM2G041456 or GRMZM2G157018 or GRMZM2G475897 or GRMZM2G157018 or ndhK or GRMZM2G157018 or GRMZM2G448389 or GRMZM2G157018 or GRMZM2G093855 or GRMZM2G157018 or GRMZM2G131575 or GRMZM5G825759 or GRMZM2G000223 or GRMZM5G825759 or AC199911.5_FGP001 or GRMZM5G825759 or GRMZM2G398062 or GRMZM5G825759 or GRMZM2G059117 or GRMZM5G825759 or GRMZM2G078468 or GRMZM5G825759 or GRMZM2G326945 or GRMZM5G825759 or GRMZM2G008232 or GRMZM5G825759 or GRMZM2G158131 or GRMZM5G825759 or GRMZM2G158766 or GRMZM5G825759 or GRMZM2G063271 or GRMZM5G825759 or GRMZM2G319074 or GRMZM5G825759 or atpI or GRMZM5G825759 or atpB or GRMZM5G825759 or atp4 or GRMZM5G825759 or GRMZM2G036685 or GRMZM5G825759 or GRMZM2G079777 or GRMZM5G825759 or GRMZM2G305757 or GRMZM5G825759 or GRMZM2G359735 or GRMZM5G825759 or vpp1 or GRMZM5G825759 or GRMZM2G066111 or GRMZM5G825759 or atpH or GRMZM5G825759 or GRMZM2G109418 or GRMZM5G825759 or GRMZM2G470035 or GRMZM5G825759 or GRMZM2G094497 or GRMZM5G825759 or sal1 or GRMZM5G825759 or GRMZM2G080423 or GRMZM5G825759 or GRMZM2G321725 or GRMZM5G825759 or GRMZM2G048375 or GRMZM5G825759 or GRMZM2G391833 or GRMZM5G825759 or GRMZM2G021331 or GRMZM5G825759 or GRMZM2G150367 or GRMZM5G825759 or GRMZM2G372709 or GRMZM5G825759 or AC194341.4_FGP002 or GRMZM5G825759 or GRMZM2G157758 or GRMZM5G825759 or GRMZM5G867882 or GRMZM5G825759 or GRMZM2G030167 or GRMZM5G825759 or GRMZM2G070807 or GRMZM5G825759 or GRMZM5G898887 or GRMZM5G825759 or GRMZM2G354621 or GRMZM5G825759 or GRMZM2G354615 or GRMZM5G825759 or GRMZM2G138220 or GRMZM5G825759 or GRMZM2G048907 or GRMZM5G825759 or GRMZM2G019999 or GRMZM5G825759 or GRMZM5G893252 or GRMZM5G825759 or atp6 or GRMZM5G825759 or GRMZM2G332102 or GRMZM5G825759 or GRMZM2G701024 or GRMZM5G825759 or GRMZM2G181151 or GRMZM5G825759 or GRMZM2G701207 or GRMZM5G825759 or GRMZM2G062854 or GRMZM5G825759 or GRMZM2G401040 or GRMZM5G825759 or GRMZM2G128877 or GRMZM5G825759 or GRMZM2G391831 or GRMZM5G825759 or GRMZM2G364172 or GRMZM5G825759 or GRMZM2G118558 or GRMZM5G825759 or GRMZM2G156068 or GRMZM5G825759 or GRMZM2G042380 or GRMZM5G825759 or GRMZM2G025171 or GRMZM5G825759 or GRMZM2G114052 or GRMZM5G825759 or GRMZM2G421857 or GRMZM5G825759 or GRMZM2G470307 or GRMZM5G825759 or GRMZM2G078839 or GRMZM5G825759 or GRMZM2G028774 or GRMZM5G825759 or GRMZM2G016068 or GRMZM5G825759 or GRMZM2G069229 or GRMZM5G825759 or GRMZM2G041275 or GRMZM5G825759 or GRMZM2G070360 or GRMZM5G825759 or GRMZM2G052088 or GRMZM5G825759 or GRMZM2G042078 or GRMZM5G825759 or GRMZM2G143234 or GRMZM5G825759 or GRMZM2G143128 or GRMZM5G825759 or GRMZM2G011980 or GRMZM5G825759 or GRMZM2G449987 or GRMZM5G825759 or GRMZM2G021635 or GRMZM5G825759 or GRMZM2G154344 or GRMZM5G825759 or GRMZM2G100872 or GRMZM5G825759 or GRMZM2G015844 or GRMZM5G825759 or GRMZM2G171628 or GRMZM5G825759 or GRMZM2G336839 or GRMZM5G825759 or GRMZM2G429727 or GRMZM5G825759 or GRMZM2G163233 or GRMZM5G825759 or GRMZM2G146292 or GRMZM5G825759 or GRMZM2G331417 or GRMZM5G825759 or GRMZM2G367206 or GRMZM5G825759 or GRMZM2G319022 or GRMZM5G825759 or GRMZM2G069458 or GRMZM5G825759 or GRMZM2G009638 or GRMZM5G825759 or GRMZM2G086869 or GRMZM5G825759 or GRMZM2G045550 or GRMZM5G825759 or GRMZM2G041456 or GRMZM5G825759 or GRMZM2G475897 or GRMZM5G825759 or ndhK or GRMZM5G825759 or GRMZM2G448389 or GRMZM5G825759 or GRMZM2G093855 or GRMZM5G825759 or GRMZM2G131575 or GRMZM2G000223 or AC199911.5_FGP001 or GRMZM2G000223 or GRMZM2G398062 or GRMZM2G000223 or GRMZM2G059117 or GRMZM2G000223 or GRMZM2G078468 or GRMZM2G000223 or GRMZM2G326945 or GRMZM2G000223 or GRMZM2G008232 or GRMZM2G000223 or GRMZM2G158131 or GRMZM2G000223 or GRMZM2G158766 or GRMZM2G000223 or GRMZM2G063271 or GRMZM2G000223 or GRMZM2G319074 or GRMZM2G000223 or atpI or GRMZM2G000223 or atpB or GRMZM2G000223 or atp4 or GRMZM2G000223 or GRMZM2G036685 or GRMZM2G000223 or GRMZM2G079777 or GRMZM2G000223 or GRMZM2G305757 or GRMZM2G000223 or GRMZM2G359735 or GRMZM2G000223 or vpp1 or GRMZM2G000223 or GRMZM2G066111 or GRMZM2G000223 or atpH or GRMZM2G000223 or GRMZM2G109418 or GRMZM2G000223 or GRMZM2G470035 or GRMZM2G000223 or GRMZM2G094497 or GRMZM2G000223 or sal1 or GRMZM2G000223 or GRMZM2G080423 or GRMZM2G000223 or GRMZM2G321725 or GRMZM2G000223 or GRMZM2G048375 or GRMZM2G000223 or GRMZM2G391833 or GRMZM2G000223 or GRMZM2G021331 or GRMZM2G000223 or GRMZM2G150367 or GRMZM2G000223 or GRMZM2G372709 or GRMZM2G000223 or AC194341.4_FGP002 or GRMZM2G000223 or GRMZM2G157758 or GRMZM2G000223 or GRMZM5G867882 or GRMZM2G000223 or GRMZM2G030167 or GRMZM2G000223 or GRMZM2G070807 or GRMZM2G000223 or GRMZM5G898887 or GRMZM2G000223 or GRMZM2G354621 or GRMZM2G000223 or GRMZM2G354615 or GRMZM2G000223 or GRMZM2G138220 or GRMZM2G000223 or GRMZM2G048907 or GRMZM2G000223 or GRMZM2G019999 or GRMZM2G000223 or GRMZM5G893252 or GRMZM2G000223 or atp6 or GRMZM2G000223 or GRMZM2G332102 or GRMZM2G000223 or GRMZM2G701024 or GRMZM2G000223 or GRMZM2G181151 or GRMZM2G000223 or GRMZM2G701207 or GRMZM2G000223 or GRMZM2G062854 or GRMZM2G000223 or GRMZM2G401040 or GRMZM2G000223 or GRMZM2G128877 or GRMZM2G000223 or GRMZM2G391831 or GRMZM2G000223 or GRMZM2G364172 or GRMZM2G000223 or GRMZM2G118558 or GRMZM2G000223 or GRMZM2G156068 or GRMZM2G000223 or GRMZM2G042380 or GRMZM2G000223 or GRMZM2G025171 or GRMZM2G000223 or GRMZM2G114052 or GRMZM2G000223 or GRMZM2G421857 or GRMZM2G000223 or GRMZM2G470307 or GRMZM2G000223 or GRMZM2G078839 or GRMZM2G000223 or GRMZM2G028774 or GRMZM2G000223 or GRMZM2G016068 or GRMZM2G000223 or GRMZM2G069229 or GRMZM2G000223 or GRMZM2G041275 or GRMZM2G000223 or GRMZM2G070360 or GRMZM2G000223 or GRMZM2G052088 or GRMZM2G000223 or GRMZM2G042078 or GRMZM2G000223 or GRMZM2G143234 or GRMZM2G000223 or GRMZM2G143128 or GRMZM2G000223 or GRMZM2G011980 or GRMZM2G000223 or GRMZM2G449987 or GRMZM2G000223 or GRMZM2G021635 or GRMZM2G000223 or GRMZM2G154344 or GRMZM2G000223 or GRMZM2G100872 or GRMZM2G000223 or GRMZM2G015844 or GRMZM2G000223 or GRMZM2G171628 or GRMZM2G000223 or GRMZM2G336839 or GRMZM2G000223 or GRMZM2G429727 or GRMZM2G000223 or GRMZM2G163233 or GRMZM2G000223 or GRMZM2G146292 or GRMZM2G000223 or GRMZM2G331417 or GRMZM2G000223 or GRMZM2G367206 or GRMZM2G000223 or GRMZM2G319022 or GRMZM2G000223 or GRMZM2G069458 or GRMZM2G000223 or GRMZM2G009638 or GRMZM2G000223 or GRMZM2G086869 or GRMZM2G000223 or GRMZM2G045550 or GRMZM2G000223 or GRMZM2G041456 or GRMZM2G000223 or GRMZM2G475897 or GRMZM2G000223 or ndhK or GRMZM2G000223 or GRMZM2G448389 or GRMZM2G000223 or GRMZM2G093855 or GRMZM2G000223 or GRMZM2G131575 or AC199911.5_FGP001 or GRMZM2G398062 or AC199911.5_FGP001 or GRMZM2G059117 or AC199911.5_FGP001 or GRMZM2G078468 or AC199911.5_FGP001 or GRMZM2G326945 or AC199911.5_FGP001 or GRMZM2G008232 or AC199911.5_FGP001 or GRMZM2G158131 or AC199911.5_FGP001 or GRMZM2G158766 or AC199911.5_FGP001 or GRMZM2G063271 or AC199911.5_FGP001 or GRMZM2G319074 or AC199911.5_FGP001 or atpI or AC199911.5_FGP001 or atpB or AC199911.5_FGP001 or atp4 or AC199911.5_FGP001 or GRMZM2G036685 or AC199911.5_FGP001 or GRMZM2G079777 or AC199911.5_FGP001 or GRMZM2G305757 or AC199911.5_FGP001 or GRMZM2G359735 or AC199911.5_FGP001 or vpp1 or AC199911.5_FGP001 or GRMZM2G066111 or AC199911.5_FGP001 or atpH or AC199911.5_FGP001 or GRMZM2G109418 or AC199911.5_FGP001 or GRMZM2G470035 or AC199911.5_FGP001 or GRMZM2G094497 or AC199911.5_FGP001 or sal1 or AC199911.5_FGP001 or GRMZM2G080423 or AC199911.5_FGP001 or GRMZM2G321725 or AC199911.5_FGP001 or GRMZM2G048375 or AC199911.5_FGP001 or GRMZM2G391833 or AC199911.5_FGP001 or GRMZM2G021331 or AC199911.5_FGP001 or GRMZM2G150367 or AC199911.5_FGP001 or GRMZM2G372709 or AC199911.5_FGP001 or AC194341.4_FGP002 or AC199911.5_FGP001 or GRMZM2G157758 or AC199911.5_FGP001 or GRMZM5G867882 or AC199911.5_FGP001 or GRMZM2G030167 or AC199911.5_FGP001 or GRMZM2G070807 or AC199911.5_FGP001 or GRMZM5G898887 or AC199911.5_FGP001 or GRMZM2G354621 or AC199911.5_FGP001 or GRMZM2G354615 or AC199911.5_FGP001 or GRMZM2G138220 or AC199911.5_FGP001 or GRMZM2G048907 or AC199911.5_FGP001 or GRMZM2G019999 or AC199911.5_FGP001 or GRMZM5G893252 or AC199911.5_FGP001 or atp6 or AC199911.5_FGP001 or GRMZM2G332102 or AC199911.5_FGP001 or GRMZM2G701024 or AC199911.5_FGP001 or GRMZM2G181151 or AC199911.5_FGP001 or GRMZM2G701207 or AC199911.5_FGP001 or GRMZM2G062854 or AC199911.5_FGP001 or GRMZM2G401040 or AC199911.5_FGP001 or GRMZM2G128877 or AC199911.5_FGP001 or GRMZM2G391831 or AC199911.5_FGP001 or GRMZM2G364172 or AC199911.5_FGP001 or GRMZM2G118558 or AC199911.5_FGP001 or GRMZM2G156068 or AC199911.5_FGP001 or GRMZM2G042380 or AC199911.5_FGP001 or GRMZM2G025171 or AC199911.5_FGP001 or GRMZM2G114052 or AC199911.5_FGP001 or GRMZM2G421857 or AC199911.5_FGP001 or GRMZM2G470307 or AC199911.5_FGP001 or GRMZM2G078839 or AC199911.5_FGP001 or GRMZM2G028774 or AC199911.5_FGP001 or GRMZM2G016068 or AC199911.5_FGP001 or GRMZM2G069229 or AC199911.5_FGP001 or GRMZM2G041275 or AC199911.5_FGP001 or GRMZM2G070360 or AC199911.5_FGP001 or GRMZM2G052088 or AC199911.5_FGP001 or GRMZM2G042078 or AC199911.5_FGP001 or GRMZM2G143234 or AC199911.5_FGP001 or GRMZM2G143128 or AC199911.5_FGP001 or GRMZM2G011980 or AC199911.5_FGP001 or GRMZM2G449987 or AC199911.5_FGP001 or GRMZM2G021635 or AC199911.5_FGP001 or GRMZM2G154344 or AC199911.5_FGP001 or GRMZM2G100872 or AC199911.5_FGP001 or GRMZM2G015844 or AC199911.5_FGP001 or GRMZM2G171628 or AC199911.5_FGP001 or GRMZM2G336839 or AC199911.5_FGP001 or GRMZM2G429727 or AC199911.5_FGP001 or GRMZM2G163233 or AC199911.5_FGP001 or GRMZM2G146292 or AC199911.5_FGP001 or GRMZM2G331417 or AC199911.5_FGP001 or GRMZM2G367206 or AC199911.5_FGP001 or GRMZM2G319022 or AC199911.5_FGP001 or GRMZM2G069458 or AC199911.5_FGP001 or GRMZM2G009638 or AC199911.5_FGP001 or GRMZM2G086869 or AC199911.5_FGP001 or GRMZM2G045550 or AC199911.5_FGP001 or GRMZM2G041456 or AC199911.5_FGP001 or GRMZM2G475897 or AC199911.5_FGP001 or ndhK or AC199911.5_FGP001 or GRMZM2G448389 or AC199911.5_FGP001 or GRMZM2G093855 or AC199911.5_FGP001 or GRMZM2G131575 or GRMZM2G398062 or GRMZM2G059117 or GRMZM2G398062 or GRMZM2G078468 or GRMZM2G398062 or GRMZM2G326945 or GRMZM2G398062 or GRMZM2G008232 or GRMZM2G398062 or GRMZM2G158131 or GRMZM2G398062 or GRMZM2G158766 or GRMZM2G398062 or GRMZM2G063271 or GRMZM2G398062 or GRMZM2G319074 or GRMZM2G398062 or atpI or GRMZM2G398062 or atpB or GRMZM2G398062 or atp4 or GRMZM2G398062 or GRMZM2G036685 or GRMZM2G398062 or GRMZM2G079777 or GRMZM2G398062 or GRMZM2G305757 or GRMZM2G398062 or GRMZM2G359735 or GRMZM2G398062 or vpp1 or GRMZM2G398062 or GRMZM2G066111 or GRMZM2G398062 or atpH or GRMZM2G398062 or GRMZM2G109418 or GRMZM2G398062 or GRMZM2G470035 or GRMZM2G398062 or GRMZM2G094497 or GRMZM2G398062 or sal1 or GRMZM2G398062 or GRMZM2G080423 or GRMZM2G398062 or GRMZM2G321725 or GRMZM2G398062 or GRMZM2G048375 or GRMZM2G398062 or GRMZM2G391833 or GRMZM2G398062 or GRMZM2G021331 or GRMZM2G398062 or GRMZM2G150367 or GRMZM2G398062 or GRMZM2G372709 or GRMZM2G398062 or AC194341.4_FGP002 or GRMZM2G398062 or GRMZM2G157758 or GRMZM2G398062 or GRMZM5G867882 or GRMZM2G398062 or GRMZM2G030167 or GRMZM2G398062 or GRMZM2G070807 or GRMZM2G398062 or GRMZM5G898887 or GRMZM2G398062 or GRMZM2G354621 or GRMZM2G398062 or GRMZM2G354615 or GRMZM2G398062 or GRMZM2G138220 or GRMZM2G398062 or GRMZM2G048907 or GRMZM2G398062 or GRMZM2G019999 or GRMZM2G398062 or GRMZM5G893252 or GRMZM2G398062 or atp6 or GRMZM2G398062 or GRMZM2G332102 or GRMZM2G398062 or GRMZM2G701024 or GRMZM2G398062 or GRMZM2G181151 or GRMZM2G398062 or GRMZM2G701207 or GRMZM2G398062 or GRMZM2G062854 or GRMZM2G398062 or GRMZM2G401040 or GRMZM2G398062 or GRMZM2G128877 or GRMZM2G398062 or GRMZM2G391831 or GRMZM2G398062 or GRMZM2G364172 or GRMZM2G398062 or GRMZM2G118558 or GRMZM2G398062 or GRMZM2G156068 or GRMZM2G398062 or GRMZM2G042380 or GRMZM2G398062 or GRMZM2G025171 or GRMZM2G398062 or GRMZM2G114052 or GRMZM2G398062 or GRMZM2G421857 or GRMZM2G398062 or GRMZM2G470307 or GRMZM2G398062 or GRMZM2G078839 or GRMZM2G398062 or GRMZM2G028774 or GRMZM2G398062 or GRMZM2G016068 or GRMZM2G398062 or GRMZM2G069229 or GRMZM2G398062 or GRMZM2G041275 or GRMZM2G398062 or GRMZM2G070360 or GRMZM2G398062 or GRMZM2G052088 or GRMZM2G398062 or GRMZM2G042078 or GRMZM2G398062 or GRMZM2G143234 or GRMZM2G398062 or GRMZM2G143128 or GRMZM2G398062 or GRMZM2G011980 or GRMZM2G398062 or GRMZM2G449987 or GRMZM2G398062 or GRMZM2G021635 or GRMZM2G398062 or GRMZM2G154344 or GRMZM2G398062 or GRMZM2G100872 or GRMZM2G398062 or GRMZM2G015844 or GRMZM2G398062 or GRMZM2G171628 or GRMZM2G398062 or GRMZM2G336839 or GRMZM2G398062 or GRMZM2G429727 or GRMZM2G398062 or GRMZM2G163233 or GRMZM2G398062 or GRMZM2G146292 or GRMZM2G398062 or GRMZM2G331417 or GRMZM2G398062 or GRMZM2G367206 or GRMZM2G398062 or GRMZM2G319022 or GRMZM2G398062 or GRMZM2G069458 or GRMZM2G398062 or GRMZM2G009638 or GRMZM2G398062 or GRMZM2G086869 or GRMZM2G398062 or GRMZM2G045550 or GRMZM2G398062 or GRMZM2G041456 or GRMZM2G398062 or GRMZM2G475897 or GRMZM2G398062 or ndhK or GRMZM2G398062 or GRMZM2G448389 or GRMZM2G398062 or GRMZM2G093855 or GRMZM2G398062 or GRMZM2G131575 or GRMZM2G059117 or GRMZM2G078468 or GRMZM2G059117 or GRMZM2G326945 or GRMZM2G059117 or GRMZM2G008232 or GRMZM2G059117 or GRMZM2G158131 or GRMZM2G059117 or GRMZM2G158766 or GRMZM2G059117 or GRMZM2G063271 or GRMZM2G059117 or GRMZM2G319074 or GRMZM2G059117 or atpI or GRMZM2G059117 or atpB or GRMZM2G059117 or atp4 or GRMZM2G059117 or GRMZM2G036685 or GRMZM2G059117 or GRMZM2G079777 or GRMZM2G059117 or GRMZM2G305757 or GRMZM2G059117 or GRMZM2G359735 or GRMZM2G059117 or vpp1 or GRMZM2G059117 or GRMZM2G066111 or GRMZM2G059117 or atpH or GRMZM2G059117 or GRMZM2G109418 or GRMZM2G059117 or GRMZM2G470035 or GRMZM2G059117 or GRMZM2G094497 or GRMZM2G059117 or sal1 or GRMZM2G059117 or GRMZM2G080423 or GRMZM2G059117 or GRMZM2G321725 or GRMZM2G059117 or GRMZM2G048375 or GRMZM2G059117 or GRMZM2G391833 or GRMZM2G059117 or GRMZM2G021331 or GRMZM2G059117 or GRMZM2G150367 or GRMZM2G059117 or GRMZM2G372709 or GRMZM2G059117 or AC194341.4_FGP002 or GRMZM2G059117 or GRMZM2G157758 or GRMZM2G059117 or GRMZM5G867882 or GRMZM2G059117 or GRMZM2G030167 or GRMZM2G059117 or GRMZM2G070807 or GRMZM2G059117 or GRMZM5G898887 or GRMZM2G059117 or GRMZM2G354621 or GRMZM2G059117 or GRMZM2G354615 or GRMZM2G059117 or GRMZM2G138220 or GRMZM2G059117 or GRMZM2G048907 or GRMZM2G059117 or GRMZM2G019999 or GRMZM2G059117 or GRMZM5G893252 or GRMZM2G059117 or atp6 or GRMZM2G059117 or GRMZM2G332102 or GRMZM2G059117 or GRMZM2G701024 or GRMZM2G059117 or GRMZM2G181151 or GRMZM2G059117 or GRMZM2G701207 or GRMZM2G059117 or GRMZM2G062854 or GRMZM2G059117 or GRMZM2G401040 or GRMZM2G059117 or GRMZM2G128877 or GRMZM2G059117 or GRMZM2G391831 or GRMZM2G059117 or GRMZM2G364172 or GRMZM2G059117 or GRMZM2G118558 or GRMZM2G059117 or GRMZM2G156068 or GRMZM2G059117 or GRMZM2G042380 or GRMZM2G059117 or GRMZM2G025171 or GRMZM2G059117 or GRMZM2G114052 or GRMZM2G059117 or GRMZM2G421857 or GRMZM2G059117 or GRMZM2G470307 or GRMZM2G059117 or GRMZM2G078839 or GRMZM2G059117 or GRMZM2G028774 or GRMZM2G059117 or GRMZM2G016068 or GRMZM2G059117 or GRMZM2G069229 or GRMZM2G059117 or GRMZM2G041275 or GRMZM2G059117 or GRMZM2G070360 or GRMZM2G059117 or GRMZM2G052088 or GRMZM2G059117 or GRMZM2G042078 or GRMZM2G059117 or GRMZM2G143234 or GRMZM2G059117 or GRMZM2G143128 or GRMZM2G059117 or GRMZM2G011980 or GRMZM2G059117 or GRMZM2G449987 or GRMZM2G059117 or GRMZM2G021635 or GRMZM2G059117 or GRMZM2G154344 or GRMZM2G059117 or GRMZM2G100872 or GRMZM2G059117 or GRMZM2G015844 or GRMZM2G059117 or GRMZM2G171628 or GRMZM2G059117 or GRMZM2G336839 or GRMZM2G059117 or GRMZM2G429727 or GRMZM2G059117 or GRMZM2G163233 or GRMZM2G059117 or GRMZM2G146292 or GRMZM2G059117 or GRMZM2G331417 or GRMZM2G059117 or GRMZM2G367206 or GRMZM2G059117 or GRMZM2G319022 or GRMZM2G059117 or GRMZM2G069458 or GRMZM2G059117 or GRMZM2G009638 or GRMZM2G059117 or GRMZM2G086869 or GRMZM2G059117 or GRMZM2G045550 or GRMZM2G059117 or GRMZM2G041456 or GRMZM2G059117 or GRMZM2G475897 or GRMZM2G059117 or ndhK or GRMZM2G059117 or GRMZM2G448389 or GRMZM2G059117 or GRMZM2G093855 or GRMZM2G059117 or GRMZM2G131575 or GRMZM2G078468 or GRMZM2G326945 or GRMZM2G078468 or GRMZM2G008232 or GRMZM2G078468 or GRMZM2G158131 or GRMZM2G078468 or GRMZM2G158766 or GRMZM2G078468 or GRMZM2G063271 or GRMZM2G078468 or GRMZM2G319074 or GRMZM2G078468 or atpI or GRMZM2G078468 or atpB or GRMZM2G078468 or atp4 or GRMZM2G078468 or GRMZM2G036685 or GRMZM2G078468 or GRMZM2G079777 or GRMZM2G078468 or GRMZM2G305757 or GRMZM2G078468 or GRMZM2G359735 or GRMZM2G078468 or vpp1 or GRMZM2G078468 or GRMZM2G066111 or GRMZM2G078468 or atpH or GRMZM2G078468 or GRMZM2G109418 or GRMZM2G078468 or GRMZM2G470035 or GRMZM2G078468 or GRMZM2G094497 or GRMZM2G078468 or sal1 or GRMZM2G078468 or GRMZM2G080423 or GRMZM2G078468 or GRMZM2G321725 or GRMZM2G078468 or GRMZM2G048375 or GRMZM2G078468 or GRMZM2G391833 or GRMZM2G078468 or GRMZM2G021331 or GRMZM2G078468 or GRMZM2G150367 or GRMZM2G078468 or GRMZM2G372709 or GRMZM2G078468 or AC194341.4_FGP002 or GRMZM2G078468 or GRMZM2G157758 or GRMZM2G078468 or GRMZM5G867882 or GRMZM2G078468 or GRMZM2G030167 or GRMZM2G078468 or GRMZM2G070807 or GRMZM2G078468 or GRMZM5G898887 or GRMZM2G078468 or GRMZM2G354621 or GRMZM2G078468 or GRMZM2G354615 or GRMZM2G078468 or GRMZM2G138220 or GRMZM2G078468 or GRMZM2G048907 or GRMZM2G078468 or GRMZM2G019999 or GRMZM2G078468 or GRMZM5G893252 or GRMZM2G078468 or atp6 or GRMZM2G078468 or GRMZM2G332102 or GRMZM2G078468 or GRMZM2G701024 or GRMZM2G078468 or GRMZM2G181151 or GRMZM2G078468 or GRMZM2G701207 or GRMZM2G078468 or GRMZM2G062854 or GRMZM2G078468 or GRMZM2G401040 or GRMZM2G078468 or GRMZM2G128877 or GRMZM2G078468 or GRMZM2G391831 or GRMZM2G078468 or GRMZM2G364172 or GRMZM2G078468 or GRMZM2G118558 or GRMZM2G078468 or GRMZM2G156068 or GRMZM2G078468 or GRMZM2G042380 or GRMZM2G078468 or GRMZM2G025171 or GRMZM2G078468 or GRMZM2G114052 or GRMZM2G078468 or GRMZM2G421857 or GRMZM2G078468 or GRMZM2G470307 or GRMZM2G078468 or GRMZM2G078839 or GRMZM2G078468 or GRMZM2G028774 or GRMZM2G078468 or GRMZM2G016068 or GRMZM2G078468 or GRMZM2G069229 or GRMZM2G078468 or GRMZM2G041275 or GRMZM2G078468 or GRMZM2G070360 or GRMZM2G078468 or GRMZM2G052088 or GRMZM2G078468 or GRMZM2G042078 or
(continued) GRMZM2G078468 or GRMZM2G143234 or GRMZM2G078468 or GRMZM2G143128 or GRMZM2G078468 or GRMZM2G011980 or GRMZM2G078468 or GRMZM2G449987 or GRMZM2G078468 or GRMZM2G021635 or GRMZM2G078468 or GRMZM2G154344 or GRMZM2G078468 or GRMZM2G100872 or GRMZM2G078468 or GRMZM2G015844 or GRMZM2G078468 or GRMZM2G171628 or GRMZM2G078468 or GRMZM2G336839 or GRMZM2G078468 or GRMZM2G429727 or GRMZM2G078468 or GRMZM2G163233 or GRMZM2G078468 or GRMZM2G146292 or GRMZM2G078468 or GRMZM2G331417 or GRMZM2G078468 or GRMZM2G367206 or GRMZM2G078468 or GRMZM2G319022 or GRMZM2G078468 or GRMZM2G069458 or GRMZM2G078468 or GRMZM2G009638 or GRMZM2G078468 or GRMZM2G086869 or GRMZM2G078468 or GRMZM2G045550 or GRMZM2G078468 or GRMZM2G041456 or GRMZM2G078468 or GRMZM2G475897 or GRMZM2G078468 or ndhK or GRMZM2G078468 or GRMZM2G448389 or GRMZM2G078468 or GRMZM2G093855 or GRMZM2G078468 or GRMZM2G131575 or GRMZM2G326945 or GRMZM2G008232 or GRMZM2G326945 or GRMZM2G158131 or GRMZM2G326945 or GRMZM2G158766 or GRMZM2G326945 or GRMZM2G063271 or GRMZM2G326945 or GRMZM2G319074 or GRMZM2G326945 or atpI or GRMZM2G326945 | -